One subsystem of blankName (bioengtaltech/eciYali5-GEM), a genome-scale metabolic model of Yarrowia lipolytica CLIB122: 80 reactions.

- ceramide-2'-(C24) [endoplasmic reticulum] => ceramide-2'-(C24) [Golgi]. ceramide-2' (sphinganine:n-C24:0OH) transport, no gene assigned.
- ceramide-2'-(C24) [Golgi] => ceramide-2'-(C24) [endoplasmic reticulum]. ceramide-2' (sphinganine:n-C24:0OH) transport (reversible), no gene assigned.
- ceramide-2'-(C26) [endoplasmic reticulum] => ceramide-2'-(C26) [Golgi]. ceramide-2' (sphinganine:n-C26:0OH) transport, no gene assigned.
- ceramide-2'-(C26) [Golgi] => ceramide-2'-(C26) [endoplasmic reticulum]. ceramide-2' (sphinganine:n-C26:0OH) transport (reversible), no gene assigned.
- ceramide-3-(C24) [endoplasmic reticulum] => ceramide-3-(C24) [Golgi]. ceramide-3 (Phytosphingosine:n-C24:0OH) transport, no gene assigned.
- ceramide-3-(C24) [Golgi] => ceramide-3-(C24) [endoplasmic reticulum]. ceramide-3 (Phytosphingosine:n-C24:0OH) transport (reversible), no gene assigned.
- ceramide-3-(C26) [endoplasmic reticulum] => ceramide-3-(C26) [Golgi]. ceramide-3 (Phytosphingosine:n-C26:0OH) transport, no gene assigned.
- ceramide-3-(C26) [Golgi] => ceramide-3-(C26) [endoplasmic reticulum]. ceramide-3 (Phytosphingosine:n-C26:0OH) transport (reversible), no gene assigned.
- ceramide-1-(C24) [Golgi] => ceramide-1-(C24) [endoplasmic reticulum]. ceramide transport, no gene assigned.
- ceramide-1-(C24) [endoplasmic reticulum] => ceramide-1-(C24) [Golgi]. ceramide transport (reversible), no gene assigned.
- ceramide-2-(C24) [Golgi] => ceramide-2-(C24) [endoplasmic reticulum]. ceramide transport, no gene assigned.
- ceramide-2-(C24) [endoplasmic reticulum] => ceramide-2-(C24) [Golgi]. ceramide transport (reversible), no gene assigned.
- ceramide-4-(C24) [Golgi] => ceramide-4-(C24) [endoplasmic reticulum]. ceramide transport, no gene assigned.
- ceramide-4-(C24) [endoplasmic reticulum] => ceramide-4-(C24) [Golgi]. ceramide transport (reversible), no gene assigned.
- ceramide-1-(C26) [Golgi] => ceramide-1-(C26) [endoplasmic reticulum]. ceramide transport, no gene assigned.
- ceramide-1-(C26) [endoplasmic reticulum] => ceramide-1-(C26) [Golgi]. ceramide transport (reversible), no gene assigned.
- ceramide-2-(C26) [Golgi] => ceramide-2-(C26) [endoplasmic reticulum]. ceramide transport, no gene assigned.
- ceramide-2-(C26) [endoplasmic reticulum] => ceramide-2-(C26) [Golgi]. ceramide transport (reversible), no gene assigned.
- ceramide-4-(C26) [Golgi] => ceramide-4-(C26) [endoplasmic reticulum]. ceramide transport, no gene assigned.
- ceramide-4-(C26) [endoplasmic reticulum] => ceramide-4-(C26) [Golgi]. ceramide transport (reversible), no gene assigned.
- inositol-P-ceramide A (C24) [Golgi] => inositol-P-ceramide A (C24) [endoplasmic reticulum]. IPC transport, no gene assigned.
- inositol-P-ceramide A (C24) [endoplasmic reticulum] => inositol-P-ceramide A (C24) [Golgi]. IPC transport (reversible), no gene assigned.
- inositol-P-ceramide B (C24) [Golgi] => inositol-P-ceramide B (C24) [endoplasmic reticulum]. IPC transport, no gene assigned.
- inositol-P-ceramide B (C24) [endoplasmic reticulum] => inositol-P-ceramide B (C24) [Golgi]. IPC transport (reversible), no gene assigned.
- inositol-P-ceramide B' (C24) [Golgi] => inositol-P-ceramide B' (C24) [endoplasmic reticulum]. IPC transport, no gene assigned.
- inositol-P-ceramide B' (C24) [endoplasmic reticulum] => inositol-P-ceramide B' (C24) [Golgi]. IPC transport (reversible), no gene assigned.
- inositol-P-ceramide C (C24) [Golgi] => inositol-P-ceramide C (C24) [endoplasmic reticulum]. IPC transport, no gene assigned.
- inositol-P-ceramide C (C24) [endoplasmic reticulum] => inositol-P-ceramide C (C24) [Golgi]. IPC transport (reversible), no gene assigned.
- inositol-P-ceramide D (C24) [Golgi] => inositol-P-ceramide D (C24) [endoplasmic reticulum]. IPC transport, no gene assigned.
- inositol-P-ceramide D (C24) [endoplasmic reticulum] => inositol-P-ceramide D (C24) [Golgi]. IPC transport (reversible), no gene assigned.
- inositol-P-ceramide A (C26) [Golgi] => inositol-P-ceramide A (C26) [endoplasmic reticulum]. IPC transport, no gene assigned.
- inositol-P-ceramide A (C26) [endoplasmic reticulum] => inositol-P-ceramide A (C26) [Golgi]. IPC transport (reversible), no gene assigned.
- inositol-P-ceramide B (C26) [Golgi] => inositol-P-ceramide B (C26) [endoplasmic reticulum]. IPC transport, no gene assigned.
- inositol-P-ceramide B (C26) [endoplasmic reticulum] => inositol-P-ceramide B (C26) [Golgi]. IPC transport (reversible), no gene assigned.
- inositol-P-ceramide B' (C26) [Golgi] => inositol-P-ceramide B' (C26) [endoplasmic reticulum]. IPC transport, no gene assigned.
- inositol-P-ceramide B' (C26) [endoplasmic reticulum] => inositol-P-ceramide B' (C26) [Golgi]. IPC transport (reversible), no gene assigned.
- inositol-P-ceramide C (C26) [Golgi] => inositol-P-ceramide C (C26) [endoplasmic reticulum]. IPC transport, no gene assigned.
- inositol-P-ceramide C (C26) [endoplasmic reticulum] => inositol-P-ceramide C (C26) [Golgi]. IPC transport (reversible), no gene assigned.
- inositol-P-ceramide D (C26) [Golgi] => inositol-P-ceramide D (C26) [endoplasmic reticulum]. IPC transport, no gene assigned.
- inositol-P-ceramide D (C26) [endoplasmic reticulum] => inositol-P-ceramide D (C26) [Golgi]. IPC transport (reversible), no gene assigned.
- inositol phosphomannosylinositol phosphoceramide A (C24) [Golgi] => inositol phosphomannosylinositol phosphoceramide A (C24) [endoplasmic reticulum]. M(IP)2C transport, no gene assigned.
- inositol phosphomannosylinositol phosphoceramide A (C24) [endoplasmic reticulum] => inositol phosphomannosylinositol phosphoceramide A (C24) [Golgi]. M(IP)2C transport (reversible), no gene assigned.
- inositol phosphomannosylinositol phosphoceramide B (C24) [Golgi] => inositol phosphomannosylinositol phosphoceramide B (C24) [endoplasmic reticulum]. M(IP)2C transport, no gene assigned.
- inositol phosphomannosylinositol phosphoceramide B (C24) [endoplasmic reticulum] => inositol phosphomannosylinositol phosphoceramide B (C24) [Golgi]. M(IP)2C transport (reversible), no gene assigned.
- inositol phosphomannosylinositol phosphoceramide B' (C24) [Golgi] => inositol phosphomannosylinositol phosphoceramide B' (C24) [endoplasmic reticulum]. M(IP)2C transport, no gene assigned.
- inositol phosphomannosylinositol phosphoceramide B' (C24) [endoplasmic reticulum] => inositol phosphomannosylinositol phosphoceramide B' (C24) [Golgi]. M(IP)2C transport (reversible), no gene assigned.
- inositol phosphomannosylinositol phosphoceramide C (C24) [Golgi] => inositol phosphomannosylinositol phosphoceramide C (C24) [endoplasmic reticulum]. M(IP)2C transport, no gene assigned.
- inositol phosphomannosylinositol phosphoceramide C (C24) [endoplasmic reticulum] => inositol phosphomannosylinositol phosphoceramide C (C24) [Golgi]. M(IP)2C transport (reversible), no gene assigned.
- inositol phosphomannosylinositol phosphoceramide D (C24) [Golgi] => inositol phosphomannosylinositol phosphoceramide D (C24) [endoplasmic reticulum]. M(IP)2C transport, no gene assigned.
- inositol phosphomannosylinositol phosphoceramide D (C24) [endoplasmic reticulum] => inositol phosphomannosylinositol phosphoceramide D (C24) [Golgi]. M(IP)2C transport (reversible), no gene assigned.
- inositol phosphomannosylinositol phosphoceramide A (C26) [Golgi] => inositol phosphomannosylinositol phosphoceramide A (C26) [endoplasmic reticulum]. M(IP)2C transport, no gene assigned.
- inositol phosphomannosylinositol phosphoceramide A (C26) [endoplasmic reticulum] => inositol phosphomannosylinositol phosphoceramide A (C26) [Golgi]. M(IP)2C transport (reversible), no gene assigned.
- inositol phosphomannosylinositol phosphoceramide B (C26) [Golgi] => inositol phosphomannosylinositol phosphoceramide B (C26) [endoplasmic reticulum]. M(IP)2C transport, no gene assigned.
- inositol phosphomannosylinositol phosphoceramide B (C26) [endoplasmic reticulum] => inositol phosphomannosylinositol phosphoceramide B (C26) [Golgi]. M(IP)2C transport (reversible), no gene assigned.
- inositol phosphomannosylinositol phosphoceramide B' (C26) [Golgi] => inositol phosphomannosylinositol phosphoceramide B' (C26) [endoplasmic reticulum]. M(IP)2C transport, no gene assigned.
- inositol phosphomannosylinositol phosphoceramide B' (C26) [endoplasmic reticulum] => inositol phosphomannosylinositol phosphoceramide B' (C26) [Golgi]. M(IP)2C transport (reversible), no gene assigned.
- inositol phosphomannosylinositol phosphoceramide C (C26) [Golgi] => inositol phosphomannosylinositol phosphoceramide C (C26) [endoplasmic reticulum]. M(IP)2C transport, no gene assigned.
- inositol phosphomannosylinositol phosphoceramide C (C26) [endoplasmic reticulum] => inositol phosphomannosylinositol phosphoceramide C (C26) [Golgi]. M(IP)2C transport (reversible), no gene assigned.
- inositol phosphomannosylinositol phosphoceramide D (C26) [Golgi] => inositol phosphomannosylinositol phosphoceramide D (C26) [endoplasmic reticulum]. M(IP)2C transport, no gene assigned.
- inositol phosphomannosylinositol phosphoceramide D (C26) [endoplasmic reticulum] => inositol phosphomannosylinositol phosphoceramide D (C26) [Golgi]. M(IP)2C transport (reversible), no gene assigned.
- mannosylinositol phosphorylceramide A (C24) [Golgi] => mannosylinositol phosphorylceramide A (C24) [endoplasmic reticulum]. MIPC transport, no gene assigned.
- mannosylinositol phosphorylceramide A (C24) [endoplasmic reticulum] => mannosylinositol phosphorylceramide A (C24) [Golgi]. MIPC transport (reversible), no gene assigned.
- mannosylinositol phosphorylceramide B (C24) [Golgi] => mannosylinositol phosphorylceramide B (C24) [endoplasmic reticulum]. MIPC transport, no gene assigned.
- mannosylinositol phosphorylceramide B (C24) [endoplasmic reticulum] => mannosylinositol phosphorylceramide B (C24) [Golgi]. MIPC transport (reversible), no gene assigned.
- mannosylinositol phosphorylceramide B' (C24) [Golgi] => mannosylinositol phosphorylceramide B' (C24) [endoplasmic reticulum]. MIPC transport, no gene assigned.
- mannosylinositol phosphorylceramide B' (C24) [endoplasmic reticulum] => mannosylinositol phosphorylceramide B' (C24) [Golgi]. MIPC transport (reversible), no gene assigned.
- mannosylinositol phosphorylceramide C (C24) [Golgi] => mannosylinositol phosphorylceramide C (C24) [endoplasmic reticulum]. MIPC transport, no gene assigned.
- mannosylinositol phosphorylceramide C (C24) [endoplasmic reticulum] => mannosylinositol phosphorylceramide C (C24) [Golgi]. MIPC transport (reversible), no gene assigned.
- mannosylinositol phosphorylceramide D (C24) [Golgi] => mannosylinositol phosphorylceramide D (C24) [endoplasmic reticulum]. MIPC transport, no gene assigned.
- mannosylinositol phosphorylceramide D (C24) [endoplasmic reticulum] => mannosylinositol phosphorylceramide D (C24) [Golgi]. MIPC transport (reversible), no gene assigned.
- mannosylinositol phosphorylceramide A (C26) [Golgi] => mannosylinositol phosphorylceramide A (C26) [endoplasmic reticulum]. MIPC transport, no gene assigned.
- mannosylinositol phosphorylceramide A (C26) [endoplasmic reticulum] => mannosylinositol phosphorylceramide A (C26) [Golgi]. MIPC transport (reversible), no gene assigned.
- mannosylinositol phosphorylceramide B (C26) [Golgi] => mannosylinositol phosphorylceramide B (C26) [endoplasmic reticulum]. MIPC transport, no gene assigned.
- mannosylinositol phosphorylceramide B (C26) [endoplasmic reticulum] => mannosylinositol phosphorylceramide B (C26) [Golgi]. MIPC transport (reversible), no gene assigned.
- mannosylinositol phosphorylceramide B' (C26) [Golgi] => mannosylinositol phosphorylceramide B' (C26) [endoplasmic reticulum]. MIPC transport, no gene assigned.
- mannosylinositol phosphorylceramide B' (C26) [endoplasmic reticulum] => mannosylinositol phosphorylceramide B' (C26) [Golgi]. MIPC transport (reversible), no gene assigned.
- mannosylinositol phosphorylceramide C (C26) [Golgi] => mannosylinositol phosphorylceramide C (C26) [endoplasmic reticulum]. MIPC transport, no gene assigned.
- mannosylinositol phosphorylceramide C (C26) [endoplasmic reticulum] => mannosylinositol phosphorylceramide C (C26) [Golgi]. MIPC transport (reversible), no gene assigned.
- mannosylinositol phosphorylceramide D (C26) [Golgi] => mannosylinositol phosphorylceramide D (C26) [endoplasmic reticulum]. MIPC transport, no gene assigned.
- mannosylinositol phosphorylceramide D (C26) [endoplasmic reticulum] => mannosylinositol phosphorylceramide D (C26) [Golgi]. MIPC transport (reversible), no gene assigned.

Subsystem: Transport, ER to Golgi